A KEGG organism pathway
Organism: Serratia marcescens SM39 (Prokaryotes > Bacteria > Enterobacteria > Serratia)
Genes are placed on KEGG's reference pathway by orthology. The organism may not use every step.

Reactions
- L-4-Hydroxyphenylglycine + L-Arginine + L-Serine => Nocardicin G. 5 ATP + 3 L-4-Hydroxyphenylglycine + L-Arginine + L-Serine + H2O <=> 5 AMP + 5 Diphosphate + Nocardicin G + L-4-Hydroxyphenylglycyl-L-arginine (R10880). Catalysed by MbtH protein: SM39_4669, SM39_1906.
- L-Aspartate => 4-Phospho-L-aspartate. ATP + L-Aspartate <=> ADP + 4-Phospho-L-aspartate (R00480, EC 2.7.2.4). Catalysed by aspartate kinase: lysC (SM39_3933); bifunctional aspartokinase / homoserine dehydrogenase 1: thrA (SM39_0002); bifunctional aspartokinase / homoserine dehydrogenase 2: metL (SM39_4638).
- Sulfate => Adenylyl sulfate. ATP + Sulfate <=> Diphosphate + Adenylyl sulfate (R00529, EC 2.7.7.4). Catalysed by sulfate adenylyltransferase subunit 1: cysN (SM39_0130); sulfate adenylyltransferase subunit 2: cysD (SM39_0129).
- Pyruvate + L-Aspartate 4-semialdehyde => (2S,4S)-4-Hydroxy-2,3,4,5-tetrahydrodipicolinate. L-Aspartate 4-semialdehyde + Pyruvate <=> (2S,4S)-4-Hydroxy-2,3,4,5-tetrahydrodipicolinate + H2O (R10147, EC 4.3.3.7). Catalysed by 4-hydroxy-tetrahydrodipicolinate synthase: SM39_1686, dapA (SM39_3112), SM39_1950.
- (2S,4S)-4-Hydroxy-2,3,4,5-tetrahydrodipicolinate => 2,3,4,5-Tetrahydrodipicolinate. 2,3,4,5-Tetrahydrodipicolinate + NAD+ + H2O <=> (2S,4S)-4-Hydroxy-2,3,4,5-tetrahydrodipicolinate + NADH + H+ (R04198, EC 1.17.1.8). Catalysed by 4-hydroxy-tetrahydrodipicolinate reductase: dapB (SM39_0026).
- (2S,4S)-4-Hydroxy-2,3,4,5-tetrahydrodipicolinate => 2,3,4,5-Tetrahydrodipicolinate. 2,3,4,5-Tetrahydrodipicolinate + NADP+ + H2O <=> (2S,4S)-4-Hydroxy-2,3,4,5-tetrahydrodipicolinate + NADPH + H+ (R04199, EC 1.17.1.8). Catalysed by 4-hydroxy-tetrahydrodipicolinate reductase: dapB.

Other genes on the map
- asd (SM39_4105): aspartate-semialdehyde dehydrogenase, NAD(P)-binding [K00133; EC 1.2.1.11]

Compounds on the reference map, across all species
S-Adenosyl-L-methionine; Pyruvate; L-Aspartate; Sulfate; L-Arginine; L-Serine; L-Tyrosine; L-Threonine; Adenylyl sulfate; L-Aspartate 4-semialdehyde; Isonocardicin A; 3-(4-Hydroxyphenyl)pyruvate; Nocardicin E; Nocardicin A; 4-Phospho-L-aspartate; (S)-4-Hydroxymandelate; 4-Hydroxyphenylglyoxylate; 2,3,4,5-Tetrahydrodipicolinate; N-Acetyl-L-2-amino-6-oxopimelate; L-4-Hydroxyphenylglycine; SQ 26180; Nocardicin C; Isonocardicin C; Nocardicin G; (2S,4S)-4-Hydroxy-2,3,4,5-tetrahydrodipicolinate; C20911; C20912; C20913; C20914; C20915; C20916; Tabtoxin; Tabtoxinine-beta-lactam; Isotabtoxin; Tabtoxinine-delta-lactam; N1-Acetyl-tabtoxinine-beta-lactam; Sulfazecin; MM 42842; 3alpha-Hydroxy-3-aminoacylmonobactamic acid

Name of this pathway: Monobactam biosynthesis - Serratia marcescens SM39
KEGG pathway smar00261
Class: Metabolism > Biosynthesis of other secondary metabolites

Monobactams are beta-lactam antibiotics containing a monocyclic beta-lactam nucleus, which is structurally different from penicillin and cephalosporin core structures with another fused ring. This diagram shows biosynthesis of nocardicin A, a naturally occurring monobactam, via the pentapeptide formed by condensation of L-4-hydroxyphenylglycine (L-pHPG), L-arginine and L-serine. Other naturally occurring monobactams are also shown but the biosynthetic pathway is not yet fully characterized. Sulfazecin and other 3-aminomonobactamic acid derivatives are derived from serine or threonine, and tabtoxinine-beta-lactam is a phytotoxin. Aztreonam, a synthetic monobactam originally isolated as SQ 26,180 from Chromobacterium violaceum, is the first clinically used monobactam.

Related pathways
- Alanine, aspartate and glutamate metabolism; Glycine, serine and threonine metabolism; Lysine biosynthesis; Phenylalanine, tyrosine and tryptophan biosynthesis
